Exchange in Caenorhabditis elegans
Subsystem of mergedModel (LewisLabUCSD/celegans_reconciliation), a genome-scale metabolic model of Caenorhabditis elegans. It holds 91 reactions and 25 genes.

1. R_accoatm
   Acetyl-CoA [mitochondrion] <=> Acetyl-CoA [cytosol]

2. R_nadtm
   NAD+ [mitochondrion] <=> NAD+ [cytosol]

3. R_nadhtm
   NADH [mitochondrion] <=> NADH [cytosol]

4. R_nadptm
   NADP+ [mitochondrion] <=> NADP+ [cytosol]

5. R_nadphtm
   NADPH [mitochondrion] <=> NADPH [cytosol]

6. Major Facilitator(MFS) TCDB:2.A.1.4.7 (R_r2472)
   Glycerol 3-phosphate [cytosol] + Phosphate [mitochondrion] => Glycerol 3-phosphate [mitochondrion] + Phosphate [cytosol]

7. pyruvate mitochondrial transport via proton symport (R_PYRt2m)
   H+ [cytosol] + Pyruvate [cytosol] <=> H+ [mitochondrion] + Pyruvate [mitochondrion]

8. RX transport (R_RXtm)
   RX [cytosol] <=> RX [mitochondrion]

9. Ubiquinol 8 transport (R_Ubiquinol8tm)
   L-Selenomethionine [cytosol] => L-Selenomethionine [mitochondrion]

10. Met tRNA transport (R_METrRNAtm)
   L-Methionyl-tRNA (Met) [cytosol] <=> L-Methionyl-tRNA (Met) [mitochondrion]

11. Sec tRNA transport (R_SecrRNAtm)
   tRNA(sec) [cytosol] <=> tRNA(sec) [mitochondrion]

12. Transport reaction (R_r1435)
   L-serine [cytosol] => L-serine [mitochondrion]

13. R_r1291
   Propanoyl-CoA [cytosol] <=> Propanoyl-CoA [mitochondrion]

14. Free diffusion (R_r0941)
   Bicarbonate [cytosol] <=> Bicarbonate [mitochondrion]

15. R_tyrtm
   L-tyrosine [cytosol] => L-tyrosine [mitochondrion]

16. R_oxtm
   O2 [cytosol] <=> O2 [mitochondrion]

17. R_ARACHFATPtc
   ATP [cytosol] + CoA [cytosol] + arachidate [extracellular space] => arachidoyl-CoA [cytosol] + Diphosphate [cytosol] + AMP [cytosol]
   Genes: slc-36.2 or slc-36.1 or slc-36.4 or slc-36.3 or slc-36.5 or skat-1 or acs-22 or acs-20

18. Carnitine Transport by Atb0 (R_CRNATBtc)
   2 Sodium [extracellular space] + Chloride [extracellular space] + L-Carnitine [extracellular space] => Chloride [cytosol] + L-Carnitine [cytosol] + 2 Sodium [cytosol]
   Genes: snf-11

19. R_CYSSNAT4te
   L-cysteine [extracellular space] + Sodium [extracellular space] <=> L-cysteine [cytosol] + Sodium [cytosol]
   Genes: snf-6

20. R_CYTDt2r
   H+ [extracellular space] + Cytidine [extracellular space] <=> H+ [cytosol] + Cytidine [cytosol]
   Genes: smvt-1 or slc-5A12

21. Dopa Transport by Ent4 (R_DOPAENT4tc)
   H+ [extracellular space] + Dopamine [extracellular space] <=> H+ [cytosol] + Dopamine [cytosol]
   Genes: slc-28.2 or slc-28.1

22. THF transport (R_thf__exchange_LPAREN_e_RPAREN_)
   5,6,7,8-Tetrahydrofolate =>  (extracellular space)
   Genes: folt-1
   Note: LOCUS:_folt-1 Closed in the default model.

23. R_Htn
   H+ [nucleus] <=> H+ [cytosol]

24. Folate Transport by ABCa11 (R_FOLABCCte)
   H2O [cytosol] + ATP [cytosol] + Folate [cytosol] => Phosphate [cytosol] + H+ [cytosol] + ADP [cytosol] + Folate [extracellular space]
   Genes: mrp-5 or abt-4 or abt-2 or ced-7 or abt-5 or abt-6 or mrp-1 or mrp-2 or mrp-1 or mrp-2 or pgp-2 or mrp-6

25. Folate Transport by Oat1 (R_FOLOAT1tc)
   2-Oxoglutarate [cytosol] + Sodium [extracellular space] + Folate [extracellular space] <=> 2-Oxoglutarate [extracellular space] + Folate [cytosol] + Sodium [cytosol]
   Genes: mrp-5

Boundary reactions, cytosol, both ways: Peptide.

Boundary reactions, extracellular space, both ways: (R)-lipoate; Phosphate; H2O; H+; CO2; Beta-D-glucose; L-arginine; L-histidine; L-isoleucine; L-leucine; L-methionine; phenylalanine; L-threonine; L-tryptophan; L-valine; O2; L-lysine; Adenosylcobalamin; Folate; myo-Inositol; N-Acetyl-D-glucosamine; Uridine; Thymine; Guanosine; Cytidine; Adenosine; p-aminobenzoate; Thiamin; biotin; (R)-pantothenate; Choline; Citrate; Nicotinate; Nicotinamide; Pyridoxamine; Pyridoxine; Pyridoxal; Riboflavin; Protoheme; sitosterol; Ca2+; cu2+; Manganese; Chloride; Zn(2+); potassium; Sodium; Fe2+; Mg2; Peptide; glycogenin; Formate; Reduced glutathione.

Boundary reactions, extracellular space, leaves the system: Urea; ammonia; L-asparagine; L-alanine; L-aspartate; L-cysteine; L-glutamate; L-glutamine; Glycine; L-serine; L-tyrosine; L-proline.

Genes: slc-36.2, slc-36.1, slc-36.4, slc-36.3, slc-36.5, skat-1, acs-22, acs-20, snf-11, snf-6, smvt-1, slc-5A12, slc-28.2, slc-28.1, mrp-5, abt-4, abt-2, ced-7, abt-5, abt-6, mrp-1, mrp-2, pgp-2, mrp-6, folt-1